Putative Transporters in an organism or community that the file does not name
Subsystem of L2CBR_iJR904.glc.xml.l3fbc (SystemsBioinformatics/cbmpy), a genome-scale metabolic model of an organism or community that the file does not name. It holds 7 reactions.
The model file names no subsystems; reactions are grouped by the subsystem or pathway that their identifiers have in BiGG, VMH, KEGG or MetaCyc, so a group may be only a fragment of its pathway.

reaction | equation | compartment | EC | gene rule | PMID
_4-aminobutyrate/glutamate antiport | 4-Aminobutanoate [cytosol] + L-Glutamate [extraorganism] ⇌ 4-Aminobutanoate [extraorganism] + L-Glutamate [cytosol] | several | - | - | -
D-glucarate transport via proton symport, reversible | D-Glucarate [extraorganism] + H+ [extraorganism] ⇌ D-Glucarate [cytosol] + H+ [cytosol] | several | - | - | -
D-galactarte transport via proton symport, reversible | D-Galactarate [extraorganism] + H+ [extraorganism] ⇌ D-Galactarate [cytosol] + H+ [cytosol] | several | - | - | -
Cyanate transport via proton symport | Cyanate [extraorganism] + H+ [extraorganism] → Cyanate [cytosol] + H+ [cytosol] | several | - | - | -
_3-phenylpropionate transport via proton symport, reversible | H+ [extraorganism] + Phenylpropanoate [extraorganism] ⇌ H+ [cytosol] + Phenylpropanoate [cytosol] | several | - | - | -
_3-hydroxycinnamic acid transport via proton symport, reversible | 3-hydroxycinnamic acid [extraorganism] + H+ [extraorganism] ⇌ 3-hydroxycinnamic acid [cytosol] + H+ [cytosol] | several | - | - | -
_3-(3-hydroxyphenyl)propionate transport via proton symport, reversible | 3-(3-hydroxy-phenyl)propionate [extraorganism] + H+ [extraorganism] ⇌ 3-(3-hydroxy-phenyl)propionate [cytosol] + H+ [cytosol] | several | - | - | -